One subsystem of 1338035.3 (emmamglass/Bacterial_Pathogens_GENRE_Database), a genome-scale metabolic model of Campylobacter jejuni 32488: 20 reactions and 2 genes.
The model file names no subsystems; reactions are grouped by the subsystem or pathway that their identifiers have in BiGG, VMH, KEGG or MetaCyc, so a group may be only a fragment of its pathway.
The model names genes by KEGG entries, such as scu:SCE1572_32740. These are probably homologs, not this organism's own genes.

1. glutathione-S-transferase, EC 2.5.1.18
   GSH + 2,3-Epoxyaflatoxin B1 ⇌ Aflatoxin B1exo-8,9-epoxide-GSH  (cytosol)
   Genes: scu:SCE1572_32740

2. 1,1-Dichloroethylene-Epoxide:Glutathione S-(Chloroepoxyethyl)Transferase [2-(S-Glutathionyl)Acetyl-Chloride-Forming], EC 2.5.1.18
   2,2-Dichlorooxirane + GSH ⇌ 2-(S-Glutathionyl)acetyl chloride + Cl- + H+  (cytosol)
   Genes: scu:SCE1572_32740

3. Trichloroethene:Glutathione S-(1,2-Dichlorovinyl)Transferase, EC 2.5.1.18
   TCE + GSH ⇌ DCVG + H+ + Cl-  (cytosol)
   Genes: scu:SCE1572_32740

4. 2-(S-Glutathionyl)Acetyl-Chloride:Glutathione 2-(S-Glutathionyl)Acetyltransferase, EC 2.5.1.18
   GSH + 2-(S-Glutathionyl)acetyl chloride ⇌ 2-(S-Glutathionyl)acetyl glutathione + H+ + Cl-  (cytosol)
   Genes: scu:SCE1572_32740

5. Chloroacetyl-Chloride:Glutathione S-Chloroacetyltransferase, EC 2.5.1.18
   Chloroacetyl chloride + GSH ⇌ S-(2-Chloroacetyl)glutathione + H+ + Cl-  (cytosol)
   Genes: scu:SCE1572_32740

6. 1-Nitro-5-Hydroxy-6-Glutathionyl-5,6-Dihydronaphthalene Glutathione-Lyase (Epoxide-Forming), EC 2.5.1.18
   1-Nitronaphthalene-5,6-oxide + GSH ⇌ 1-Nitro-5-hydroxy-6-glutathionyl-5,6-dihydronaphthalene  (cytosol)
   Genes: scu:SCE1572_32740

7. 1-Nitro-7-Hydroxy-8-Glutathionyl-7,8-Dihydronaphthalene Glutathione-Lyase (Epoxide-Forming), EC 2.5.1.18
   1-Nitronaphthalene-7,8-oxide + GSH ⇌ 1-Nitro-7-hydroxy-8-glutathionyl-7,8-dihydronaphthalene  (cytosol)
   Genes: scu:SCE1572_32740

8. 2,3-Dihydro-2-S-Glutathionyl-3-Hydroxy Bromobenzene Glutathione-Lyase (Epoxide-Forming), EC 2.5.1.18
   Bromobenzene-2,3-oxide + GSH ⇌ 2,3-Dihydro-2-S-glutathionyl-3-hydroxy bromobenzene  (cytosol)
   Genes: scu:SCE1572_32740

9. 7,8-dihydro-7-hydroxy-8-S-glutathionyl-benzo[a]pyrene hydrolase, EC 2.5.1.18
   Benzo[a]pyrene-cis-7,8-dihydrodiol + GSH ⇌ 7,8-Dihydro-7-hydroxy-8-S-glutathionyl-benzo[a]pyrene + H2O  (cytosol)
   Genes: scu:SCE1572_32740

10. (1S)-Hydroxy-(2S)-Glutathionyl-1,2-Dihydronaphthalene Glutathione-Lyase (Epoxide-Forming), EC 2.5.1.18
   (1S,2R)-Naphthalene epoxide + GSH ⇌ (1S)-Hydroxy-(2S)-glutathionyl-1,2-dihydronaphthalene  (cytosol)
   Genes: scu:SCE1572_32740

11. S-(2,2-Dichloro-1-Hydroxy)Ethyl-Glutathione 2,2-Dichloroacetaldehyde-Lyase (Glutathione-Forming), EC 2.5.1.18
   2,2-Dichloroacetaldehyde + GSH ⇌ S-(2,2-Dichloro-1-hydroxy)ethyl glutathione  (cytosol)
   Genes: scu:SCE1572_32740

12. 4,5-Dihydro-4-Hydroxy-5-S-Glutathionyl-Benzo[A]Pyrene Glutathione-Lyase (Epoxide-Forming), EC 2.5.1.18
   Benzo[a]pyrene-4,5-oxide + GSH ⇌ 4,5-Dihydro-4-hydroxy-5-S-glutathionyl-benzo[a]pyrene  (cytosol)
   Genes: scu:SCE1572_32740

13. 2-Bromoacetaldehyde:Glutathione S-(Formylmethyl)Transferase, EC 2.5.1.18
   2-Bromoacetaldehyde + GSH ⇌ HBr + S-(Formylmethyl)glutathione + H+  (cytosol)
   Genes: scu:SCE1572_32740

14. 1,2-Dibromoethane:Glutathione Ethylenetransferase, EC 2.5.1.18
   1,2-Dibromoethane + GSH ⇌ Glutathione episulfonium ion + H+ + 2 HBr  (cytosol)
   Genes: scu:SCE1572_32740

15. (1R)-Glutathionyl-(2R)-Hydroxy-1,2-Dihydronaphthalene Glutathione-Lyase (Epoxide-Forming), EC 2.5.1.18
   GSH + (1S,2R)-Naphthalene epoxide ⇌ (1R)-Glutathionyl-(2R)-hydroxy-1,2-dihydronaphthalene  (cytosol)
   Genes: scu:SCE1572_32740

16. 3,4-Dihydro-3-Hydroxy-4-S-Glutathionyl Bromobenzene Glutathione-Lyase (Epoxide-Forming), EC 2.5.1.18
   Bromobenzene-3,4-oxide + GSH ⇌ 3,4-Dihydro-3-hydroxy-4-S-glutathionyl bromobenzene  (cytosol)
   Genes: scu:SCE1572_32740

17. 1-Nitro-5-Glutathionyl-6-Hydroxy-5,6-Dihydronaphthalene Glutathione-Lyase (Epoxide-Forming), EC 2.5.1.18
   GSH + 1-Nitronaphthalene-5,6-oxide ⇌ 1-Nitro-5-glutathionyl-6-hydroxy-5,6-dihydronaphthalene  (cytosol)
   Genes: scu:SCE1572_32740

18. (1R)-Hydroxy-(2R)-Glutathionyl-1,2-Dihydronaphthalene Glutathione-Lyase (Epoxide-Forming), EC 2.5.1.18
   (1R,2S)-Naphthalene epoxide + GSH ⇌ (1R)-Hydroxy-(2R)-glutathionyl-1,2-dihydronaphthalene  (cytosol)
   Genes: scu:SCE1572_32740

19. 1-Nitro-7-Glutathionyl-8-Hydroxy-7,8-Dihydronaphthalene Glutathione-Lyase (Epoxide-Forming), EC 2.5.1.18
   GSH + 1-Nitronaphthalene-7,8-oxide ⇌ 1-Nitro-7-glutathionyl-8-hydroxy-7,8-dihydronaphthalene  (cytosol)
   Genes: scu:SCE1572_32740

20. Trichloroethanol:NAD+ oxidoreductase, EC 1.1.1.1
   Chloral hydrate + NADH + H+ ⇌ Trichloroethanol + H2O + NAD  (cytosol)
   Genes: plf:PANA5342_3314

Subsystem: Metabolism of xenobiotics by cytochrome P450